One subsystem of AGORA2 Acinetobacter baumannii ABIsac ColiR, a genome-scale metabolic model of Acinetobacter baumannii ABIsac ColiR, version 2.01: 11 reactions and 8 genes.

reaction | equation | compartment | EC | gene rule | PMID
acyl-carrier protein synthase | apoprotein + Coenzyme A → acyl carrier protein + proton + adenosine 3,5-bismonophosphate(4-) | cytosol | 2.7.8.7 | - | -
3-methyl-2-oxobutanoate hydroxymethyltransferase | 3-methyl-2-oxobutanoate + Water + 5,10-Methylenetetrahydrofolate → 2-Dehydropantoate + 5,6,7,8-Tetrahydrofolate | cytosol | 2.1.2.11 | 1200351.3.614.peg | -
2 dehydropantoate 2 reductase | 2-Dehydropantoate + proton + Nicotinamide adenine dinucleotide phosphate - reduced ⇌ Nicotinamide adenine dinucleotide phosphate + (R)-Pantoate | cytosol | 1.1.1.169 | BN50_RS02940 | -
pantothenate synthase | beta-alanine + ATP + (R)-Pantoate → AMP + proton + (R)-Pantothenate + Diphosphate | cytosol | 6.3.2.1 | 1200351.3.615.peg | -
Pantothenate Kinase | ATP + (R)-Pantothenate → D-4-Phosphopantothenate + ADP + proton | cytosol | 2.7.1.33 | 1200351.3.781_9.peg | -
Phosphopantothenate-Cysteine Ligase | D-4-Phosphopantothenate + ATP + L-cysteine → N-((R)-4-Phosphopantothenoyl)-L-cysteine + AMP + proton + Diphosphate | cytosol | 6.3.2.-, 6.3.2.5 | BN50_RS15795 | -
Phosphopantothenoylcysteine Decarboxylase | N-((R)-4-Phosphopantothenoyl)-L-cysteine + proton → Carbon dioxide + Pantetheine 4-phosphate | cytosol | 4.1.1.36 | 1200351.3.3106.peg | -
Phosphopantetheine Adenylyltransferase (Ec 2.7.7.3) | ATP + proton + Pantetheine 4-phosphate → Dephospho-CoA + Diphosphate | cytosol | - | 1200351.3.827_15.peg | -
Dephospho Coenzyme A Kinase | ATP + Dephospho-CoA → ADP + Coenzyme A + proton | cytosol | 2.7.1.24 | 1200351.3.357_12.peg | -
ATP:Pantothenate 4-Phosphotransferase | ATP + pantetheine ⇌ ADP + proton + Pantetheine 4-phosphate | cytosol | 2.7.1.33 | 1200351.3.781_9.peg | -
(R)-4-Phosphopantothenate:L-Cysteine Ligase Ec:6.3.2.5 | D-4-Phosphopantothenate + CTP + L-cysteine → N-((R)-4-Phosphopantothenoyl)-L-cysteine + CMP + proton + Diphosphate | cytosol | 6.3.2.5 | 1200351.3.3106.peg | -

Subsystem: CoA synthesis